# Secondary bile acid biosynthesis - Bradyrhizobium japonicum USDA 6
KEGG pathway bju00121
Organism: Bradyrhizobium japonicum USDA 6 (Prokaryotes > Bacteria > Alphaproteobacteria > Bradyrhizobium)
Derived from the reference map by orthology, which does not show that the pathway is active here.
Only part of this genome's gene assignments is listed here.
Class: Metabolism > Lipid metabolism

## Genes
BJ6T_01450: bile acid-coenzyme A ligase [K15868; EC 6.2.1.7]
